Peptidoglycan biosynthesis in Legionella pneumophila subsp. pneumophila (strain Philadelphia 1 / ATCC 33152 / DSM 7513)
Subsystem of Path2Models BMID000000140877, a genome-scale metabolic model of Legionella pneumophila subsp. pneumophila (strain Philadelphia 1 / ATCC 33152 / DSM 7513). It holds 13 reactions and 9 genes.
The model assigns no subsystems; reactions are grouped by the KEGG pathway of their KEGG reaction, so a group may be only a fragment of its pathway. Arrows are two-way because the pipeline did not curate directions.

1. UDP-N-acetylmuramoyl-L-alanyl-D-glutamyl-meso-2,6-diaminoheptanedioate:D-alanyl-D-alanine ligase(ADP-forming) (MNXR5251_i), EC 6.3.2.10, 6.3.2.15
   H(+) + UDP-N-acetylmuramoyl-L-alanyl-D-glutamyl-6-carboxy-L-lysyl-D-alanyl-D-alanine + ADP + phosphate ⇌ UDP-N-acetylmuramoyl-L-alanyl-D-gamma-glutamyl-meso-2,6-diaminoheptanedioate(4-) + ATP + D-alanyl-D-alanine  (intracellular)
   Genes: lpg2618

2. D-alanine:D-alanine ligase (ADP-forming) (MNXR614_i), EC 6.3.2.4
   H(+) + D-alanyl-D-alanine + ADP + phosphate ⇌ 2 D-alanine zwitterion + ATP  (intracellular)
   Genes: lpg2612

3. UDP-N-acetylmuramoyl-L-alanyl-D-glutamyl-L-lysine:alanyl-D-alanine ligase (ADP-forming) (MNXR56012_i), EC 6.3.2.10
   H(+) + ADP + UDP-N-acetyl-alpha-D-muramoyl-L-alanyl-gamma-D-glutamyl-L-lysyl-D-alanyl-D-alanine + phosphate ⇌ ATP + D-alanyl-D-alanine + UDP-N-acetylmuramoyl-L-alanyl-D-gamma-glutamyl-L-lysine(3-)  (intracellular)
   Genes: lpg2618

4. UDP-N-acetylmuramoyl-L-alanyl-D-glutamate:(L)-meso-2,6-diaminoheptanedioate gamma-ligase (ADP-forming) (MNXR5186_i), EC 6.3.2.13
   H(+) + UDP-N-acetylmuramoyl-L-alanyl-D-gamma-glutamyl-meso-2,6-diaminoheptanedioate(4-) + ADP + phosphate ⇌ ATP + meso-2,6-diaminopimelic acid dizwitterion + UDP-N-acetylmuramoyl-L-alanyl-D-glutamate(4-)  (intracellular)
   Genes: lpg0917

5. UDP-N-acetylmuramoyl-L-alanine:D-glutamate ligase(ADP-forming) (MNXR5205_i), EC 6.3.2.9
   H(+) + ADP + phosphate + UDP-N-acetylmuramoyl-L-alanyl-D-glutamate(4-) ⇌ UDP-N-acetylmuramoyl-L-alaninate(3-) + ATP + D-glutamate  (intracellular)
   Genes: lpg2616

6. UDP-N-acetylmuramate:L-alanine ligase (ADP-forming) (MNXR55986_i), EC 6.3.2.8
   H(+) + UDP-N-acetylmuramoyl-L-alaninate(3-) + ADP + phosphate ⇌ ATP + L-alanine zwitterion + UDP-N-acetyl-alpha-D-muramate  (intracellular)
   Genes: lpg2614

7. UDP-N-acetylmuramate:NADP+ oxidoreductase (MNXR56251_i), EC 1.1.1.158
   H(+) + NADH(2-) + UDP-N-acetyl-3-O-(1-carboxylatovinyl)-alpha-D-glucosamine ⇌ UDP-N-acetyl-alpha-D-muramate + NAD(+)  (intracellular)
   Genes: lpg2613

8. UDP-N-acetylmuramate:NADP+ oxidoreductase (MNXR55988_i), EC 1.1.1.158
   H(+) + UDP-N-acetyl-3-O-(1-carboxylatovinyl)-alpha-D-glucosamine + NADPH ⇌ NADP(+) + UDP-N-acetyl-alpha-D-muramate  (intracellular)
   Genes: lpg2613

9. UDP-N-acetyl-D-glucosamine:N-acetyl-alpha-D-muramyl(oyl-L-Ala-gamma-D-Glu-L-Lys-D-Ala-D-Ala)-diphosphoundecaprenol 4-beta-N-acetylglucosaminlytransferase (MNXR55984_i), EC 2.4.1.227
   H(+) + undecaprenyldiphosphonato-N-acetyl-(N-acetylglucosaminyl)muramoyl-L-alanyl-gamma-D-glutamyl-L-lysyl-D-alanyl-D-alanine + UDP ⇌ undecaprenyldiphosphonato-N-acetylmuramoyl-L-alanyl-D-gamma-glutamyl-L-lysyl-D-alanyl-D-alanine + UDP-N-acetyl-alpha-D-glucosamine(2-)  (intracellular)
   Genes: lpg0808

10. UDPMurAc(oyl-L-Ala-D-gamma-Glu-L-Lys-D-Ala-D-Ala):undecaprenyl-phosphate phospho-N-acetylmuramoyl-pentapeptide-transferase (MNXR59903_i), EC 2.7.8.13
   undecaprenyldiphosphonato-N-acetylmuramoyl-L-alanyl-D-gamma-glutamyl-L-lysyl-D-alanyl-D-alanine + UMP(2-) ⇌ UDP-N-acetyl-alpha-D-muramoyl-L-alanyl-gamma-D-glutamyl-L-lysyl-D-alanyl-D-alanine + ditrans,octacis-undecaprenyl phosphate  (intracellular)
   Genes: lpg2617

11. UDP-N-acetylmuramoyl-L-alanyl-gamma-D-glutamyl-meso-2,6-diaminopimeloyl-D-alanyl-D-alanine:undecaprenyl-phosphate phospho-N-acetylmuramoyl-pentapeptide-transferase (MNXR36199_i), EC 2.7.8.13
   UDP-N-acetylmuramoyl-L-alanyl-D-glutamyl-6-carboxy-L-lysyl-D-alanyl-D-alanine + ditrans,octacis-undecaprenyl phosphate ⇌ N-acetylmuramoyl-L-alanyl-D-glutamyl-meso-2,6-diaminopimelyl-D-alanyl-D-alanine-diphosphoundecaprenol + UMP(2-)  (intracellular)
   Genes: lpg2617

12. UDP-N-acetyl-D-glucosamine:undecaprenyl-diphospho-N-acetylmuramoyl-L-alanyl-gamma-D-glutamyl-meso-2,6-diaminopimeloyl-D-alanyl-D-alanine 4-beta-N-acetylglucosaminlytransferase (MNXR55985_i), EC 2.4.1.227
   H(+) + N-acetylmuramoyl-L-alanyl-D-glutamyl-meso-2,6-diaminopimelyl-D-alanyl-D-alanine-diphosphoundecaprenyl-N-acetylglucosamine + UDP ⇌ N-acetylmuramoyl-L-alanyl-D-glutamyl-meso-2,6-diaminopimelyl-D-alanyl-D-alanine-diphosphoundecaprenol + UDP-N-acetyl-alpha-D-glucosamine(2-)  (intracellular)
   Genes: lpg0808

13. Phosphoenolpyruvate:UDP-N-acetyl-D-glucosamine 1-carboxyvinyl-transferase (MNXR55980_i), EC 2.5.1.7
   UDP-N-acetyl-alpha-D-glucosamine(2-) + phosphoenolpyruvate ⇌ UDP-N-acetyl-3-O-(1-carboxylatovinyl)-alpha-D-glucosamine + phosphate  (intracellular)
   Genes: lpg0847